One subsystem of AGORA2 Mycobacterium abscessus 3A 0930 S, a genome-scale metabolic model of Mycobacterium abscessus 3A 0930 S, version 2.01: 15 reactions and 9 genes.
Reactions are grouped by the subsystem they have in other AGORA2 strains.

reaction | equation | compartment | EC | gene rule | PMID
1-deoxy-D-xylulose 5-phosphate synthase | Glyceraldehyde 3-phosphate + H+ + Pyruvate -> CO2 + 1-deoxy-D-xylulose 5-phosphate | cytoplasm | 4.1.3.37 | 1001719.3.3046.peg | -
1-deoxy-D-xylulose reductoisomerase, reversible | 1-deoxy-D-xylulose 5-phosphate + H+ + NADPH <-> 2-C-methyl-D-erythritol 4-phosphate + NADP+ | cytoplasm | 1.1.1.267 | HJ92_RS09520 or HJ92_RS09860 | -
2-C-methyl-D-erythritol 4-phosphate cytidylyltransferase | 2-C-methyl-D-erythritol 4-phosphate + CTP + H+ -> 4-(cytidine 5-diphospho)-2-C-methyl-D-erythritol + Diphosphate | cytoplasm | 2.7.7.60 | HJ92_RS14120 | -
4-(cytidine 5-diphospho)-2-C-methyl-D-erythritol kinase | 4-(cytidine 5-diphospho)-2-C-methyl-D-erythritol + ATP -> 2-phospho-4-(cytidine 5-diphospho)-2-C-methyl-D-erythritol + ADP + H+ | cytoplasm | 2.7.1.148 | HJ92_RS21875 | -
2-C-methyl-D-erythritol 2,4-cyclodiphosphate synthase | 2-phospho-4-(cytidine 5-diphospho)-2-C-methyl-D-erythritol -> 2-C-methyl-D-erythritol 2,4-cyclodiphosphate + CMP | cytoplasm | 4.6.1.12 | HJ92_RS14115 | -
2C-methyl-D-erythritol 2,4 cyclodiphosphate dehydratase | 2-C-methyl-D-erythritol 2,4-cyclodiphosphate + NADH -> 1-hydroxy-2-methyl-2-(E)-butenyl 4-diphosphate + H2O + NAD+ | cytoplasm | 1.17.7.1 | HJ92_RS09870 | -
1-hydroxy-2-methyl-2-(E)-butenyl 4-diphosphate reductase (dmpp) | 1-hydroxy-2-methyl-2-(E)-butenyl 4-diphosphate + H+ + NADH -> Dimethylallyl diphosphate + H2O + NAD+ | cytoplasm | 1.17.1.2 | HJ92_RS21285 | -
4-hydroxy-3-methylbut-2-enyl diphosphate reductase (NADP), reversible | 1-hydroxy-2-methyl-2-(E)-butenyl 4-diphosphate + H+ + NADPH <-> Dimethylallyl diphosphate + H2O + NADP+ | cytoplasm | 1.17.1.2 | HJ92_RS21285 | -
1-hydroxy-2-methyl-2-(E)-butenyl 4-diphosphate reductase (ipdp) | 1-hydroxy-2-methyl-2-(E)-butenyl 4-diphosphate + H+ + NADH -> H2O + Isopentenyl diphosphate + NAD+ | cytoplasm | 1.17.1.2 | HJ92_RS21285 | -
geranylgeranyltranstransferase | 2-trans,6-trans,10-trans-geranylgeranyl diphosphate(3-) + Isopentenyl diphosphate -> all-trans-Pentaprenyl diphosphate + Diphosphate | cytoplasm | 2.5.1.81 | HJ92_RS05880 | -
trans-pentaprenyltranstransferase | Isopentenyl diphosphate + all-trans-Pentaprenyl diphosphate -> all-trans-Hexaprenyl diphosphate + Diphosphate | cytoplasm | 2.5.1.90 | HJ92_RS05880 | -
trans-hexaprenyltranstransferase | all-trans-Hexaprenyl diphosphate + Isopentenyl diphosphate -> all-trans-Heptaprenyl diphosphate + Diphosphate | cytoplasm | 2.5.1.30 | HJ92_RS05880 | -
all-trans-Heptaprenyltransferase | all-trans-Heptaprenyl diphosphate + Isopentenyl diphosphate -> all-trans-Octaprenyl diphosphate + Diphosphate | cytoplasm | 2.5.1.90 | HJ92_RS05880 | -
All-trans-Octaprenyltransferase | Isopentenyl diphosphate + all-trans-Octaprenyl diphosphate -> all-trans-Nonaprenyl diphosphate; solanesyl diphosphate + Diphosphate | cytoplasm | - | HJ92_RS05880 | -
isopentenyl-diphosphateNAD(P)+ oxidoreductase | 1-hydroxy-2-methyl-2-(E)-butenyl 4-diphosphate + H+ + NADPH -> H2O + Isopentenyl diphosphate + NADP+ | cytoplasm | 1.17.1.2 | HJ92_RS21285 | -

Subsystem: Terpenoid backbone biosynthesis